Pyruvate metabolism in an organism or community that the file does not name
Subsystem of . (ModelSEED/MicrobiomeNotebooks), a genome-scale metabolic model of an organism or community that the file does not name. It holds 11 reactions and 17 genes.
The model file names no subsystems; reactions are grouped by the subsystem or pathway that their identifiers have in BiGG, VMH, KEGG or MetaCyc, so a group may be only a fragment of its pathway.

reaction | equation | compartment | EC | gene rule | PMID
rxn00162_c0: oxaloacetate carboxy-lyase (pyruvate-forming) | Oxaloacetate + H+ => CO2 + Pyruvate | cytosol | 1.1.1.38, 1.1.1.40, 4.1.1.112 | HPMDBE_00830 and HPMDBE_15940 and (HPMDBE_15940 or HPMDBE_15945) | -
rxn00147_c0: ATP:pyruvate,water phosphotransferase | H2O + ATP + Pyruvate => Phosphate + AMP + Phosphoenolpyruvate + 3 H+ | cytosol | 2.7.9.2 | HPMDBE_11020 or HPMDBE_21685 | -
rxn00500_c0: (R)-Lactate:NAD+ oxidoreductase | NAD + D-Lactate <=> NADH + Pyruvate + H+ | cytosol | 1.1.1.28 | HPMDBE_06110 | -
rxn00151_c0: ATP:pyruvate,phosphate phosphotransferase | ATP + Phosphate + Pyruvate => PPi + AMP + Phosphoenolpyruvate + 2 H+ | cytosol | 2.7.9.1 | HPMDBE_05980 | -
rxn00157_c0: Acetyl-CoA:formate C-acetyltransferase | CoA + Pyruvate => Acetyl-CoA + Formate | cytosol | 2.3.1.54 | HPMDBE_04885 or HPMDBE_10880 or HPMDBE_19300 | -
rxn01831_c0: (R)-Lactaldehyde:NAD+ oxidoreductase | NAD + D-Lactaldehyde <=> NADH + H+ + 2-Oxopropanal | cytosol | 1.1.1.21, 1.1.1.78, 1.1.1.79 | HPMDBE_02700 or HPMDBE_17325 or HPMDBE_02700 or HPMDBE_17325 | -
rxn01834_c0: (R)-S-Lactoylglutathione methylglyoxal-lyase (isomerizing) | (R)-S-Lactoylglutathione <=> GSH + 2-Oxopropanal | cytosol | 4.4.1.5 | HPMDBE_20175 or HPMDBE_20415 | -
rxn01053_c0: (S)-lactaldehyde:NAD+ oxidoreductase | H2O + NAD + L-Lactaldehyde <=> NADH + 2 H+ + L-Lactate | cytosol | 1.2.1.-, 1.2.1.21, 1.2.1.22 | HPMDBE_12155 | -
rxn00227_c0: Acetyl phosphate phosphohydrolase | H2O + Acetylphosphate => Phosphate + Acetate + H+ | cytosol | 3.6.1.7 | HPMDBE_10495 | -
rxn00161_c0: (S)-Malate:NADP+ oxidoreductase(oxaloacetate-decarboxylating) | NADP + L-Malate => NADPH + CO2 + Pyruvate | cytosol | 1.1.1.40 | HPMDBE_02705 | -
rxn01057_c0: lactate racemase | D-Lactate => L-Lactate | cytosol | 5.1.2.1 | - | -

Genes: HPMDBE_11020, HPMDBE_21685, HPMDBE_00830, HPMDBE_15940, HPMDBE_15945, HPMDBE_06110, HPMDBE_02700, HPMDBE_17325, HPMDBE_12155, HPMDBE_05980, HPMDBE_10495, HPMDBE_02705, HPMDBE_04885, HPMDBE_10880, HPMDBE_19300, HPMDBE_20175, HPMDBE_20415